One subsystem of ecModel_batch (SysBioChalmers/EnzymeConstrained_humanModels), a genome-scale metabolic model of Homo sapiens: 954 reactions and 113 genes (part 3 of 5).

- 7.215e-06 prot_Q9H6R6 [extracellular] + pmet_HMR_1091_REV [nucleus] -> CoA [nucleus] + H+ [nucleus] + N-acetyl-LTE4 [nucleus]. (reversible) (No1), encoded by ZDHHC6.
- 7.215e-06 prot_Q5VTY9 [extracellular] + pmet_HMR_1091_REV [nucleus] -> CoA [nucleus] + H+ [nucleus] + N-acetyl-LTE4 [nucleus]. (reversible) (No2), encoded by HHAT.
- 7.215e-06 prot_Q8WUY8 [extracellular] + pmet_HMR_1091_REV [nucleus] -> CoA [nucleus] + H+ [nucleus] + N-acetyl-LTE4 [nucleus]. (reversible) (No3), encoded by NAT14.
- 7.215e-06 prot_Q9Y371 [extracellular] + pmet_HMR_1091_REV [nucleus] -> CoA [nucleus] + H+ [nucleus] + N-acetyl-LTE4 [nucleus]. (reversible) (No4), encoded by SH3GLB1.
- 7.215e-06 prot_Q9ULC8 [extracellular] + pmet_HMR_1091_REV [nucleus] -> CoA [nucleus] + H+ [nucleus] + N-acetyl-LTE4 [nucleus]. (reversible) (No5), encoded by ZDHHC8.
- 9.2593e-05 prot_P41227 [extracellular] + pmet_HMR_1091_REV [nucleus] -> CoA [nucleus] + H+ [nucleus] + N-acetyl-LTE4 [nucleus]. (reversible) (No6), encoded by NAA10.
- 7.215e-06 prot_Q9H237 [extracellular] + pmet_HMR_1091_REV [nucleus] -> CoA [nucleus] + H+ [nucleus] + N-acetyl-LTE4 [nucleus]. (reversible) (No7), encoded by PORCN.
- 7.215e-06 prot_Q8NCC3 [extracellular] + pmet_HMR_1091_REV [nucleus] -> CoA [nucleus] + H+ [nucleus] + N-acetyl-LTE4 [nucleus]. (reversible) (No8), encoded by PLA2G15.
- 7.215e-06 prot_Q9UIJ5 [extracellular] + pmet_HMR_1091_REV [nucleus] -> CoA [nucleus] + H+ [nucleus] + N-acetyl-LTE4 [nucleus]. (reversible) (No9), encoded by ZDHHC2.
- 7.215e-06 prot_O15498 [extracellular] + pmet_HMR_1091_REV [nucleus] -> CoA [nucleus] + H+ [nucleus] + N-acetyl-LTE4 [nucleus]. (reversible) (No10), encoded by YKT6.
- 7.215e-06 prot_Q9BTE0 [extracellular] + pmet_HMR_1091_REV [nucleus] -> CoA [nucleus] + H+ [nucleus] + N-acetyl-LTE4 [nucleus]. (reversible) (No11), encoded by NAT9.
- 7.215e-06 prot_Q86UY6 [extracellular] + pmet_HMR_1091_REV [nucleus] -> CoA [nucleus] + H+ [nucleus] + N-acetyl-LTE4 [nucleus]. (reversible) (No12), encoded by NAA40.
- 0.00038389 prot_Q6P1A2 [extracellular] + pmet_HMR_1091_REV [nucleus] -> CoA [nucleus] + H+ [nucleus] + N-acetyl-LTE4 [nucleus]. (reversible) (No13), encoded by LPCAT3.
- 0.0015432 prot_Q9GZZ1 [extracellular] + pmet_HMR_1091_REV [nucleus] -> CoA [nucleus] + H+ [nucleus] + N-acetyl-LTE4 [nucleus]. (reversible) (No14), encoded by NAA50.
- 7.215e-06 prot_Q9H7X0 [extracellular] + pmet_HMR_1091_REV [nucleus] -> CoA [nucleus] + H+ [nucleus] + N-acetyl-LTE4 [nucleus]. (reversible) (No15), encoded by NAA60.
- 7.215e-06 prot_Q92604 [extracellular] + pmet_HMR_1091_REV [nucleus] -> CoA [nucleus] + H+ [nucleus] + N-acetyl-LTE4 [nucleus]. (reversible) (No16), encoded by LPGAT1.
- 7.215e-06 prot_Q96N66 [extracellular] + pmet_HMR_1091_REV [nucleus] -> CoA [nucleus] + H+ [nucleus] + N-acetyl-LTE4 [nucleus]. (reversible) (No17), encoded by MBOAT7.
- 7.215e-06 prot_Q9H0A0 [extracellular] + pmet_HMR_1091_REV [nucleus] -> CoA [nucleus] + H+ [nucleus] + N-acetyl-LTE4 [nucleus]. (reversible) (No18), encoded by NAT10.
- 7.215e-06 prot_Q9NPG8 [extracellular] + pmet_HMR_1091_REV [nucleus] -> CoA [nucleus] + H+ [nucleus] + N-acetyl-LTE4 [nucleus]. (reversible) (No19), encoded by ZDHHC4.
- 7.215e-06 prot_Q5FWF5 [extracellular] + pmet_HMR_1091_REV [nucleus] -> CoA [nucleus] + H+ [nucleus] + N-acetyl-LTE4 [nucleus]. (reversible) (No20), encoded by ESCO1.
- 7.215e-06 prot_Q6ZWT7 [extracellular] + pmet_HMR_1091_REV [nucleus] -> CoA [nucleus] + H+ [nucleus] + N-acetyl-LTE4 [nucleus]. (reversible) (No21), encoded by MBOAT2.
- 7.215e-06 prot_Q9Y234 [extracellular] + pmet_HMR_1091_REV [nucleus] -> CoA [nucleus] + H+ [nucleus] + N-acetyl-LTE4 [nucleus]. (reversible) (No22), encoded by LIPT1.
- 0.00038389 prot_Q8NF37 [extracellular] + pmet_HMR_1091_REV [nucleus] -> CoA [nucleus] + H+ [nucleus] + N-acetyl-LTE4 [nucleus]. (reversible) (No23), encoded by LPCAT1.
- 7.215e-06 prot_Q9NXF8 [extracellular] + pmet_HMR_1091_REV [nucleus] -> CoA [nucleus] + H+ [nucleus] + N-acetyl-LTE4 [nucleus]. (reversible) (No24), encoded by ZDHHC7.
- 7.215e-06 prot_Q9C0B5 [extracellular] + pmet_HMR_1091_REV [nucleus] -> CoA [nucleus] + H+ [nucleus] + N-acetyl-LTE4 [nucleus]. (reversible) (No25), encoded by ZDHHC5.
- 7.215e-06 prot_Q96GR4 [extracellular] + pmet_HMR_1091_REV [nucleus] -> CoA [nucleus] + H+ [nucleus] + N-acetyl-LTE4 [nucleus]. (reversible) (No26), encoded by ZDHHC12.
- 7.215e-06 prot_Q9NYG2 [extracellular] + pmet_HMR_1091_REV [nucleus] -> CoA [nucleus] + H+ [nucleus] + N-acetyl-LTE4 [nucleus]. (reversible) (No27), encoded by ZDHHC3.
- 7.215e-06 prot_Q969W1 [extracellular] + pmet_HMR_1091_REV [nucleus] -> CoA [nucleus] + H+ [nucleus] + N-acetyl-LTE4 [nucleus]. (reversible) (No28), encoded by ZDHHC16.
- 7.215e-06 prot_Q56NI9 [extracellular] + pmet_HMR_1091_REV [nucleus] -> CoA [nucleus] + H+ [nucleus] + N-acetyl-LTE4 [nucleus]. (reversible) (No29), encoded by ESCO2.
- 7.215e-06 prot_Q6ZNC8 [extracellular] + pmet_HMR_1091_REV [nucleus] -> CoA [nucleus] + H+ [nucleus] + N-acetyl-LTE4 [nucleus]. (reversible) (No30), encoded by MBOAT1.
- 7.215e-06 prot_Q6UWP7 [extracellular] + pmet_HMR_1091_REV [nucleus] -> CoA [nucleus] + H+ [nucleus] + N-acetyl-LTE4 [nucleus]. (reversible) (No31), encoded by LCLAT1.
- 0.0015432 prot_P61599 [extracellular] + pmet_HMR_1091_REV [nucleus] -> CoA [nucleus] + H+ [nucleus] + N-acetyl-LTE4 [nucleus]. (reversible) (No32), encoded by NAA20.
- 7.215e-06 prot_Q6UX98 [extracellular] + pmet_HMR_1091_REV [nucleus] -> CoA [nucleus] + H+ [nucleus] + N-acetyl-LTE4 [nucleus]. (reversible) (No33), encoded by ZDHHC24.
- 7.215e-06 prot_Q8IZN3 [extracellular] + pmet_HMR_1091_REV [nucleus] -> CoA [nucleus] + H+ [nucleus] + N-acetyl-LTE4 [nucleus]. (reversible) (No34), encoded by ZDHHC14.
- 7.215e-06 prot_Q8IVQ6 [extracellular] + pmet_HMR_1091_REV [nucleus] -> CoA [nucleus] + H+ [nucleus] + N-acetyl-LTE4 [nucleus]. (reversible) (No35), encoded by ZDHHC21.
- 0.00038389 prot_Q643R3 [extracellular] + pmet_HMR_1091_REV [nucleus] -> CoA [nucleus] + H+ [nucleus] + N-acetyl-LTE4 [nucleus]. (reversible) (No36), encoded by LPCAT4.
- 7.215e-06 prot_Q8IUH4 [extracellular] + pmet_HMR_1091_REV [nucleus] -> CoA [nucleus] + H+ [nucleus] + N-acetyl-LTE4 [nucleus]. (reversible) (No37), encoded by ZDHHC13.
- 7.215e-06 prot_Q5W0Z9 [extracellular] + pmet_HMR_1091_REV [nucleus] -> CoA [nucleus] + H+ [nucleus] + N-acetyl-LTE4 [nucleus]. (reversible) (No38), encoded by ZDHHC20.
- 7.215e-06 prot_Q8IYP9 [extracellular] + pmet_HMR_1091_REV [nucleus] -> CoA [nucleus] + H+ [nucleus] + N-acetyl-LTE4 [nucleus]. (reversible) (No39), encoded by ZDHHC23.
- 7.215e-06 prot_Q8IUH5 [extracellular] + pmet_HMR_1091_REV [nucleus] -> CoA [nucleus] + H+ [nucleus] + N-acetyl-LTE4 [nucleus]. (reversible) (No40), encoded by ZDHHC17.
- 7.215e-06 prot_Q9Y397 [extracellular] + pmet_HMR_1091_REV [nucleus] -> CoA [nucleus] + H+ [nucleus] + N-acetyl-LTE4 [nucleus]. (reversible) (No41), encoded by ZDHHC9.
- 7.215e-06 prot_Q9H8X9 [extracellular] + pmet_HMR_1091_REV [nucleus] -> CoA [nucleus] + H+ [nucleus] + N-acetyl-LTE4 [nucleus]. (reversible) (No42), encoded by ZDHHC11.
- 7.215e-06 prot_Q9NUE0 [extracellular] + pmet_HMR_1091_REV [nucleus] -> CoA [nucleus] + H+ [nucleus] + N-acetyl-LTE4 [nucleus]. (reversible) (No43), encoded by ZDHHC18.
- 7.215e-06 prot_Q93015 [extracellular] + pmet_HMR_1091_REV [nucleus] -> CoA [nucleus] + H+ [nucleus] + N-acetyl-LTE4 [nucleus]. (reversible) (No44), encoded by NAA80.
- 9.4162e-06 prot_Q5VTY9 [extracellular] + pmet_HMR_1091 [nucleus] -> acetyl-CoA [nucleus] + leukotriene E4 [nucleus]. (No2), encoded by HHAT.
- 9.4162e-06 prot_Q8WUY8 [extracellular] + pmet_HMR_1091 [nucleus] -> acetyl-CoA [nucleus] + leukotriene E4 [nucleus]. (No3), encoded by NAT14.
- 6.4901e-05 prot_Q9Y371 [extracellular] + pmet_HMR_1091 [nucleus] -> acetyl-CoA [nucleus] + leukotriene E4 [nucleus]. (No4), encoded by SH3GLB1.
- 9.4162e-06 prot_Q9ULC8 [extracellular] + pmet_HMR_1091 [nucleus] -> acetyl-CoA [nucleus] + leukotriene E4 [nucleus]. (No5), encoded by ZDHHC8.
- 9.2593e-05 prot_P41227 [extracellular] + pmet_HMR_1091 [nucleus] -> acetyl-CoA [nucleus] + leukotriene E4 [nucleus]. (No6), encoded by NAA10.
- 9.4162e-06 prot_Q9H237 [extracellular] + pmet_HMR_1091 [nucleus] -> acetyl-CoA [nucleus] + leukotriene E4 [nucleus]. (No7), encoded by PORCN.
- 9.4162e-06 prot_Q8NCC3 [extracellular] + pmet_HMR_1091 [nucleus] -> acetyl-CoA [nucleus] + leukotriene E4 [nucleus]. (No8), encoded by PLA2G15.
- 9.4162e-06 prot_Q9UIJ5 [extracellular] + pmet_HMR_1091 [nucleus] -> acetyl-CoA [nucleus] + leukotriene E4 [nucleus]. (No9), encoded by ZDHHC2.
- 9.4162e-06 prot_O15498 [extracellular] + pmet_HMR_1091 [nucleus] -> acetyl-CoA [nucleus] + leukotriene E4 [nucleus]. (No10), encoded by YKT6.
- 9.4162e-06 prot_Q9BTE0 [extracellular] + pmet_HMR_1091 [nucleus] -> acetyl-CoA [nucleus] + leukotriene E4 [nucleus]. (No11), encoded by NAT9.
- 9.4162e-06 prot_Q86UY6 [extracellular] + pmet_HMR_1091 [nucleus] -> acetyl-CoA [nucleus] + leukotriene E4 [nucleus]. (No12), encoded by NAA40.
- 0.00038389 prot_Q6P1A2 [extracellular] + pmet_HMR_1091 [nucleus] -> acetyl-CoA [nucleus] + leukotriene E4 [nucleus]. (No13), encoded by LPCAT3.
- 0.0015432 prot_Q9GZZ1 [extracellular] + pmet_HMR_1091 [nucleus] -> acetyl-CoA [nucleus] + leukotriene E4 [nucleus]. (No14), encoded by NAA50.
- 6.4901e-05 prot_Q9H7X0 [extracellular] + pmet_HMR_1091 [nucleus] -> acetyl-CoA [nucleus] + leukotriene E4 [nucleus]. (No15), encoded by NAA60.
- 9.4162e-06 prot_Q92604 [extracellular] + pmet_HMR_1091 [nucleus] -> acetyl-CoA [nucleus] + leukotriene E4 [nucleus]. (No16), encoded by LPGAT1.
- 9.4162e-06 prot_Q96N66 [extracellular] + pmet_HMR_1091 [nucleus] -> acetyl-CoA [nucleus] + leukotriene E4 [nucleus]. (No17), encoded by MBOAT7.
- 9.4162e-06 prot_Q9H0A0 [extracellular] + pmet_HMR_1091 [nucleus] -> acetyl-CoA [nucleus] + leukotriene E4 [nucleus]. (No18), encoded by NAT10.
- 9.4162e-06 prot_Q9NPG8 [extracellular] + pmet_HMR_1091 [nucleus] -> acetyl-CoA [nucleus] + leukotriene E4 [nucleus]. (No19), encoded by ZDHHC4.
- 9.4162e-06 prot_Q5FWF5 [extracellular] + pmet_HMR_1091 [nucleus] -> acetyl-CoA [nucleus] + leukotriene E4 [nucleus]. (No20), encoded by ESCO1.
- 9.4162e-06 prot_Q6ZWT7 [extracellular] + pmet_HMR_1091 [nucleus] -> acetyl-CoA [nucleus] + leukotriene E4 [nucleus]. (No21), encoded by MBOAT2.
- 9.4162e-06 prot_Q9Y234 [extracellular] + pmet_HMR_1091 [nucleus] -> acetyl-CoA [nucleus] + leukotriene E4 [nucleus]. (No22), encoded by LIPT1.
- 0.00038389 prot_Q8NF37 [extracellular] + pmet_HMR_1091 [nucleus] -> acetyl-CoA [nucleus] + leukotriene E4 [nucleus]. (No23), encoded by LPCAT1.
- 9.4162e-06 prot_Q9NXF8 [extracellular] + pmet_HMR_1091 [nucleus] -> acetyl-CoA [nucleus] + leukotriene E4 [nucleus]. (No24), encoded by ZDHHC7.
- 9.4162e-06 prot_Q9C0B5 [extracellular] + pmet_HMR_1091 [nucleus] -> acetyl-CoA [nucleus] + leukotriene E4 [nucleus]. (No25), encoded by ZDHHC5.
- 9.4162e-06 prot_Q96GR4 [extracellular] + pmet_HMR_1091 [nucleus] -> acetyl-CoA [nucleus] + leukotriene E4 [nucleus]. (No26), encoded by ZDHHC12.
- 9.4162e-06 prot_Q9NYG2 [extracellular] + pmet_HMR_1091 [nucleus] -> acetyl-CoA [nucleus] + leukotriene E4 [nucleus]. (No27), encoded by ZDHHC3.
- 9.4162e-06 prot_Q969W1 [extracellular] + pmet_HMR_1091 [nucleus] -> acetyl-CoA [nucleus] + leukotriene E4 [nucleus]. (No28), encoded by ZDHHC16.
- 9.4162e-06 prot_Q56NI9 [extracellular] + pmet_HMR_1091 [nucleus] -> acetyl-CoA [nucleus] + leukotriene E4 [nucleus]. (No29), encoded by ESCO2.
- 9.4162e-06 prot_Q6ZNC8 [extracellular] + pmet_HMR_1091 [nucleus] -> acetyl-CoA [nucleus] + leukotriene E4 [nucleus]. (No30), encoded by MBOAT1.
- 9.4162e-06 prot_Q6UWP7 [extracellular] + pmet_HMR_1091 [nucleus] -> acetyl-CoA [nucleus] + leukotriene E4 [nucleus]. (No31), encoded by LCLAT1.
- 0.0015432 prot_P61599 [extracellular] + pmet_HMR_1091 [nucleus] -> acetyl-CoA [nucleus] + leukotriene E4 [nucleus]. (No32), encoded by NAA20.
- 9.4162e-06 prot_Q6UX98 [extracellular] + pmet_HMR_1091 [nucleus] -> acetyl-CoA [nucleus] + leukotriene E4 [nucleus]. (No33), encoded by ZDHHC24.
- 9.4162e-06 prot_Q8IZN3 [extracellular] + pmet_HMR_1091 [nucleus] -> acetyl-CoA [nucleus] + leukotriene E4 [nucleus]. (No34), encoded by ZDHHC14.
- 9.4162e-06 prot_Q8IVQ6 [extracellular] + pmet_HMR_1091 [nucleus] -> acetyl-CoA [nucleus] + leukotriene E4 [nucleus]. (No35), encoded by ZDHHC21.
- 0.00038389 prot_Q643R3 [extracellular] + pmet_HMR_1091 [nucleus] -> acetyl-CoA [nucleus] + leukotriene E4 [nucleus]. (No36), encoded by LPCAT4.
- 9.4162e-06 prot_Q8IUH4 [extracellular] + pmet_HMR_1091 [nucleus] -> acetyl-CoA [nucleus] + leukotriene E4 [nucleus]. (No37), encoded by ZDHHC13.
- 9.4162e-06 prot_Q5W0Z9 [extracellular] + pmet_HMR_1091 [nucleus] -> acetyl-CoA [nucleus] + leukotriene E4 [nucleus]. (No38), encoded by ZDHHC20.
- 9.4162e-06 prot_Q8IYP9 [extracellular] + pmet_HMR_1091 [nucleus] -> acetyl-CoA [nucleus] + leukotriene E4 [nucleus]. (No39), encoded by ZDHHC23.
- 9.4162e-06 prot_Q8IUH5 [extracellular] + pmet_HMR_1091 [nucleus] -> acetyl-CoA [nucleus] + leukotriene E4 [nucleus]. (No40), encoded by ZDHHC17.
- 9.4162e-06 prot_Q9Y397 [extracellular] + pmet_HMR_1091 [nucleus] -> acetyl-CoA [nucleus] + leukotriene E4 [nucleus]. (No41), encoded by ZDHHC9.
- 9.4162e-06 prot_Q9H8X9 [extracellular] + pmet_HMR_1091 [nucleus] -> acetyl-CoA [nucleus] + leukotriene E4 [nucleus]. (No42), encoded by ZDHHC11.
- 9.4162e-06 prot_Q9NUE0 [extracellular] + pmet_HMR_1091 [nucleus] -> acetyl-CoA [nucleus] + leukotriene E4 [nucleus]. (No43), encoded by ZDHHC18.
- 9.4162e-06 prot_Q93015 [extracellular] + pmet_HMR_1091 [nucleus] -> acetyl-CoA [nucleus] + leukotriene E4 [nucleus]. (No44), encoded by NAA80.
- 15-oxo-lipoxin A4 [cytosol] + H+ [cytosol] + NADH [cytosol] + 5.5556e-06 prot_P15428 [extracellular] -> lipoxin A4 [cytosol] + NAD+ [cytosol]. (No1), encoded by HPGD.
- lipoxin A4 [cytosol] + NAD+ [cytosol] + 5.9102e-06 prot_P15428 [extracellular] -> 15-oxo-lipoxin A4 [cytosol] + H+ [cytosol] + NADH [cytosol]. (reversible) (No1), encoded by HPGD.
- 15-oxo-lipoxin A4 + H+ + NADPH -> pmet_HMR_1098_REV in the cytosol. (reversible) (arm), encoded by HSD3B7 or HTATIP2 or RDH10 or CBR4 or CTBP1 or RDH13 or BDH2 or HSD11B1L or WWOX or AKR1C1 or ADH5 or HSD17B11 or HSD17B8 or RDH14.
- 0.0015753 prot_Q9H2F3 [extracellular] + pmet_HMR_1098_REV [cytosol] -> 13,14-dihydro-15-oxo-lipoxin A4 [cytosol] + NADP+ [cytosol]. (reversible) (No1), encoded by HSD3B7.
- 13,14-dihydro-15-oxo-lipoxin A4 + NADP+ -> pmet_HMR_1098 in the cytosol. (arm), encoded by HSD3B7 or HTATIP2 or RDH10 or CBR4 or CTBP1 or RDH13 or BDH2 or HSD11B1L or WWOX or AKR1C1 or ADH5 or HSD17B11 or HSD17B8 or RDH14.
- 0.0015753 prot_Q9H2F3 [extracellular] + pmet_HMR_1098 [cytosol] -> 15-oxo-lipoxin A4 [cytosol] + H+ [cytosol] + NADPH [cytosol]. (No1), encoded by HSD3B7.
- 1.1067e-06 prot_Q9BUP3 [extracellular] + pmet_HMR_1098 [cytosol] -> 15-oxo-lipoxin A4 [cytosol] + H+ [cytosol] + NADPH [cytosol]. (No2), encoded by HTATIP2.
- 0.15432 prot_Q8IZV5 [extracellular] + pmet_HMR_1098 [cytosol] -> 15-oxo-lipoxin A4 [cytosol] + H+ [cytosol] + NADPH [cytosol]. (No3), encoded by RDH10.
- 1.1067e-06 prot_Q8N4T8 [extracellular] + pmet_HMR_1098 [cytosol] -> 15-oxo-lipoxin A4 [cytosol] + H+ [cytosol] + NADPH [cytosol]. (No4), encoded by CBR4.
- 1.1067e-06 prot_Q13363 [extracellular] + pmet_HMR_1098 [cytosol] -> 15-oxo-lipoxin A4 [cytosol] + H+ [cytosol] + NADPH [cytosol]. (No5), encoded by CTBP1.
- 1.1067e-06 prot_Q8NBN7 [extracellular] + pmet_HMR_1098 [cytosol] -> 15-oxo-lipoxin A4 [cytosol] + H+ [cytosol] + NADPH [cytosol]. (No6), encoded by RDH13.
- 0.00054825 prot_Q9BUT1 [extracellular] + pmet_HMR_1098 [cytosol] -> 15-oxo-lipoxin A4 [cytosol] + H+ [cytosol] + NADPH [cytosol]. (No7), encoded by BDH2.
- 1.1067e-06 prot_Q7Z5J1 [extracellular] + pmet_HMR_1098 [cytosol] -> 15-oxo-lipoxin A4 [cytosol] + H+ [cytosol] + NADPH [cytosol]. (No8), encoded by HSD11B1L.
- 1.1067e-06 prot_Q9NZC7 [extracellular] + pmet_HMR_1098 [cytosol] -> 15-oxo-lipoxin A4 [cytosol] + H+ [cytosol] + NADPH [cytosol]. (No9), encoded by WWOX.
- 0.00018275 prot_Q04828 [extracellular] + pmet_HMR_1098 [cytosol] -> 15-oxo-lipoxin A4 [cytosol] + H+ [cytosol] + NADPH [cytosol]. (No10), encoded by AKR1C1.
- 9.812e-07 prot_P11766 [extracellular] + pmet_HMR_1098 [cytosol] -> 15-oxo-lipoxin A4 [cytosol] + H+ [cytosol] + NADPH [cytosol]. (No11), encoded by ADH5.
- 4.7893e-05 prot_Q8NBQ5 [extracellular] + pmet_HMR_1098 [cytosol] -> 15-oxo-lipoxin A4 [cytosol] + H+ [cytosol] + NADPH [cytosol]. (No12), encoded by HSD17B11.
- 4.7893e-05 prot_Q92506 [extracellular] + pmet_HMR_1098 [cytosol] -> 15-oxo-lipoxin A4 [cytosol] + H+ [cytosol] + NADPH [cytosol]. (No13), encoded by HSD17B8.
- 1.1067e-06 prot_Q9HBH5 [extracellular] + pmet_HMR_1098 [cytosol] -> 15-oxo-lipoxin A4 [cytosol] + H+ [cytosol] + NADPH [cytosol]. (No14), encoded by RDH14.
- 13,14-dihydro-15-oxo-lipoxin A4 [cytosol] + H+ [cytosol] + NADPH [cytosol] + 5.5556e-06 prot_P15428 [extracellular] -> 13,14-dihydro-lipoxin A4 [cytosol] + NADP+ [cytosol]. (No1), encoded by HPGD.
- 13,14-dihydro-lipoxin A4 [cytosol] + NADP+ [cytosol] + 5.5556e-06 prot_P15428 [extracellular] -> 13,14-dihydro-15-oxo-lipoxin A4 [cytosol] + H+ [cytosol] + NADPH [cytosol]. (reversible) (No1), encoded by HPGD.
- 1.5518e-06 prot_Q9BUP3 [extracellular] + pmet_HMR_1098_REV [cytosol] -> 13,14-dihydro-15-oxo-lipoxin A4 [cytosol] + NADP+ [cytosol]. (reversible) (No2), encoded by HTATIP2.
- 0.50505 prot_Q8IZV5 [extracellular] + pmet_HMR_1098_REV [cytosol] -> 13,14-dihydro-15-oxo-lipoxin A4 [cytosol] + NADP+ [cytosol]. (reversible) (No3), encoded by RDH10.
- 1.5518e-06 prot_Q8N4T8 [extracellular] + pmet_HMR_1098_REV [cytosol] -> 13,14-dihydro-15-oxo-lipoxin A4 [cytosol] + NADP+ [cytosol]. (reversible) (No4), encoded by CBR4.
- 1.5518e-06 prot_Q13363 [extracellular] + pmet_HMR_1098_REV [cytosol] -> 13,14-dihydro-15-oxo-lipoxin A4 [cytosol] + NADP+ [cytosol]. (reversible) (No5), encoded by CTBP1.
- 1.5518e-06 prot_Q8NBN7 [extracellular] + pmet_HMR_1098_REV [cytosol] -> 13,14-dihydro-15-oxo-lipoxin A4 [cytosol] + NADP+ [cytosol]. (reversible) (No6), encoded by RDH13.
- 0.00054825 prot_Q9BUT1 [extracellular] + pmet_HMR_1098_REV [cytosol] -> 13,14-dihydro-15-oxo-lipoxin A4 [cytosol] + NADP+ [cytosol]. (reversible) (No7), encoded by BDH2.
- 1.5518e-06 prot_Q7Z5J1 [extracellular] + pmet_HMR_1098_REV [cytosol] -> 13,14-dihydro-15-oxo-lipoxin A4 [cytosol] + NADP+ [cytosol]. (reversible) (No8), encoded by HSD11B1L.
- 1.5518e-06 prot_Q9NZC7 [extracellular] + pmet_HMR_1098_REV [cytosol] -> 13,14-dihydro-15-oxo-lipoxin A4 [cytosol] + NADP+ [cytosol]. (reversible) (No9), encoded by WWOX.
- 0.00019425 prot_Q04828 [extracellular] + pmet_HMR_1098_REV [cytosol] -> 13,14-dihydro-15-oxo-lipoxin A4 [cytosol] + NADP+ [cytosol]. (reversible) (No10), encoded by AKR1C1.
- 5.7774e-08 prot_P11766 [extracellular] + pmet_HMR_1098_REV [cytosol] -> 13,14-dihydro-15-oxo-lipoxin A4 [cytosol] + NADP+ [cytosol]. (reversible) (No11), encoded by ADH5.
- 4.7893e-05 prot_Q8NBQ5 [extracellular] + pmet_HMR_1098_REV [cytosol] -> 13,14-dihydro-15-oxo-lipoxin A4 [cytosol] + NADP+ [cytosol]. (reversible) (No12), encoded by HSD17B11.
- 4.7893e-05 prot_Q92506 [extracellular] + pmet_HMR_1098_REV [cytosol] -> 13,14-dihydro-15-oxo-lipoxin A4 [cytosol] + NADP+ [cytosol]. (reversible) (No13), encoded by HSD17B8.
- 1.5518e-06 prot_Q9HBH5 [extracellular] + pmet_HMR_1098_REV [cytosol] -> 13,14-dihydro-15-oxo-lipoxin A4 [cytosol] + NADP+ [cytosol]. (reversible) (No14), encoded by RDH14.
- 12-oxo-10,11-dihydro-20-COOH-LTB4 + NADP+ -> pmet_HMR_1116 in the cytosol. (arm), encoded by DHRS4 or CBR3.
- 1.1431e-06 prot_Q9BTZ2 [extracellular] + pmet_HMR_1116 [cytosol] -> 12-oxo-20-carboxy-LTB4 [cytosol] + H+ [cytosol] + NADPH [cytosol]. (No1), encoded by DHRS4.
- 12-oxo-20-carboxy-LTB4 + H+ + NADPH -> pmet_HMR_1116_REV in the cytosol. (reversible) (arm), encoded by DHRS4 or CBR3.
- 1.5518e-06 prot_Q9BTZ2 [extracellular] + pmet_HMR_1116_REV [cytosol] -> 12-oxo-10,11-dihydro-20-COOH-LTB4 [cytosol] + NADP+ [cytosol]. (reversible) (No1), encoded by DHRS4.
- 1.5518e-06 prot_O75828 [extracellular] + pmet_HMR_1116_REV [cytosol] -> 12-oxo-10,11-dihydro-20-COOH-LTB4 [cytosol] + NADP+ [cytosol]. (reversible) (No2), encoded by CBR3.
- 1.1431e-06 prot_O75828 [extracellular] + pmet_HMR_1116 [cytosol] -> 12-oxo-20-carboxy-LTB4 [cytosol] + H+ [cytosol] + NADPH [cytosol]. (No2), encoded by CBR3.
- 12-oxo-10,11-dihydro-20-COOH-LTB4 + NADP+ -> pmet_HMR_1117 in the endoplasmic reticulum. (arm), encoded by DHRS4 or CBR3.
- 1.1431e-06 prot_Q9BTZ2 [extracellular] + pmet_HMR_1117 [endoplasmic reticulum] -> 12-oxo-20-carboxy-LTB4 [endoplasmic reticulum] + H+ [endoplasmic reticulum] + NADPH [endoplasmic reticulum]. (No1), encoded by DHRS4.
- 12-oxo-20-carboxy-LTB4 + H+ + NADPH -> pmet_HMR_1117_REV in the endoplasmic reticulum. (reversible) (arm), encoded by DHRS4 or CBR3.
- 1.5518e-06 prot_Q9BTZ2 [extracellular] + pmet_HMR_1117_REV [endoplasmic reticulum] -> 12-oxo-10,11-dihydro-20-COOH-LTB4 [endoplasmic reticulum] + NADP+ [endoplasmic reticulum]. (reversible) (No1), encoded by DHRS4.
- 1.5518e-06 prot_O75828 [extracellular] + pmet_HMR_1117_REV [endoplasmic reticulum] -> 12-oxo-10,11-dihydro-20-COOH-LTB4 [endoplasmic reticulum] + NADP+ [endoplasmic reticulum]. (reversible) (No2), encoded by CBR3.
- 1.1431e-06 prot_O75828 [extracellular] + pmet_HMR_1117 [endoplasmic reticulum] -> 12-oxo-20-carboxy-LTB4 [endoplasmic reticulum] + H+ [endoplasmic reticulum] + NADPH [endoplasmic reticulum]. (No2), encoded by CBR3.
- 20-OH-LTB4 [endoplasmic reticulum] + NAD+ [endoplasmic reticulum] + 1.5288e-07 prot_P11766 [extracellular] -> 20-oxo-LTB4 [endoplasmic reticulum] + H+ [endoplasmic reticulum] + NADH [endoplasmic reticulum]. (No1), encoded by ADH5.
- 20-oxo-LTB4 [endoplasmic reticulum] + H+ [endoplasmic reticulum] + NADH [endoplasmic reticulum] + 5.4466e-07 prot_P11766 [extracellular] -> 20-OH-LTB4 [endoplasmic reticulum] + NAD+ [endoplasmic reticulum]. (reversible) (No1), encoded by ADH5.
- 20-oxo-LTB4 + H2O + NAD+ -> pmet_HMR_1134_REV in the endoplasmic reticulum. (reversible) (arm), encoded by ALDH3A2 or ALDH1B1 or ALDH9A1.
- 7.9365e-05 prot_P51648 [extracellular] + pmet_HMR_1134_REV [endoplasmic reticulum] -> 20-COOH-LTB4 [endoplasmic reticulum] + 2 H+ [endoplasmic reticulum] + NADH [endoplasmic reticulum]. (reversible) (No1), encoded by ALDH3A2.
- 20-COOH-LTB4 + 2 H+ + NADH -> pmet_HMR_1134 in the endoplasmic reticulum. (arm), encoded by ALDH3A2 or ALDH1B1 or ALDH9A1.
- 1.1574e-06 prot_P51648 [extracellular] + pmet_HMR_1134 [endoplasmic reticulum] -> 20-oxo-LTB4 [endoplasmic reticulum] + H2O [endoplasmic reticulum] + NAD+ [endoplasmic reticulum]. (No1), encoded by ALDH3A2.
- 1.1574e-06 prot_P30837 [extracellular] + pmet_HMR_1134 [endoplasmic reticulum] -> 20-oxo-LTB4 [endoplasmic reticulum] + H2O [endoplasmic reticulum] + NAD+ [endoplasmic reticulum]. (No2), encoded by ALDH1B1.
- 1.1574e-06 prot_P49189 [extracellular] + pmet_HMR_1134 [endoplasmic reticulum] -> 20-oxo-LTB4 [endoplasmic reticulum] + H2O [endoplasmic reticulum] + NAD+ [endoplasmic reticulum]. (No3), encoded by ALDH9A1.
- 20-COOH-LTB4 + ATP + CoA -> pmet_HMR_1250 in the endoplasmic reticulum. (arm), encoded by ACSL4 or ACSL3 or SLC27A2 or ACSL1 or ACSL5.
- 0.0095785 prot_O60488 [extracellular] + pmet_HMR_1250 [endoplasmic reticulum] -> 20-CoA-20-oxo-LTB4 [endoplasmic reticulum] + AMP [endoplasmic reticulum] + PPi [endoplasmic reticulum]. (No1), encoded by ACSL4.
- 20-CoA-20-oxo-LTB4 + AMP + PPi -> pmet_HMR_1250_REV in the endoplasmic reticulum. (reversible) (arm), encoded by ACSL4 or ACSL3 or SLC27A2 or ACSL1 or ACSL5.
- 0.00023148 prot_O60488 [extracellular] + pmet_HMR_1250_REV [endoplasmic reticulum] -> 20-COOH-LTB4 [endoplasmic reticulum] + ATP [endoplasmic reticulum] + CoA [endoplasmic reticulum]. (reversible) (No1), encoded by ACSL4.
- 0.00023148 prot_O95573 [extracellular] + pmet_HMR_1250_REV [endoplasmic reticulum] -> 20-COOH-LTB4 [endoplasmic reticulum] + ATP [endoplasmic reticulum] + CoA [endoplasmic reticulum]. (reversible) (No2), encoded by ACSL3.
- 0.00023148 prot_O14975 [extracellular] + pmet_HMR_1250_REV [endoplasmic reticulum] -> 20-COOH-LTB4 [endoplasmic reticulum] + ATP [endoplasmic reticulum] + CoA [endoplasmic reticulum]. (reversible) (No3), encoded by SLC27A2.
- 0.00023148 prot_P33121 [extracellular] + pmet_HMR_1250_REV [endoplasmic reticulum] -> 20-COOH-LTB4 [endoplasmic reticulum] + ATP [endoplasmic reticulum] + CoA [endoplasmic reticulum]. (reversible) (No4), encoded by ACSL1.
- 0.00023148 prot_Q9ULC5 [extracellular] + pmet_HMR_1250_REV [endoplasmic reticulum] -> 20-COOH-LTB4 [endoplasmic reticulum] + ATP [endoplasmic reticulum] + CoA [endoplasmic reticulum]. (reversible) (No5), encoded by ACSL5.
- 0.0095785 prot_O95573 [extracellular] + pmet_HMR_1250 [endoplasmic reticulum] -> 20-CoA-20-oxo-LTB4 [endoplasmic reticulum] + AMP [endoplasmic reticulum] + PPi [endoplasmic reticulum]. (No2), encoded by ACSL3.
- 0.0095785 prot_O14975 [extracellular] + pmet_HMR_1250 [endoplasmic reticulum] -> 20-CoA-20-oxo-LTB4 [endoplasmic reticulum] + AMP [endoplasmic reticulum] + PPi [endoplasmic reticulum]. (No3), encoded by SLC27A2.
- 0.0095785 prot_P33121 [extracellular] + pmet_HMR_1250 [endoplasmic reticulum] -> 20-CoA-20-oxo-LTB4 [endoplasmic reticulum] + AMP [endoplasmic reticulum] + PPi [endoplasmic reticulum]. (No4), encoded by ACSL1.
- 0.0095785 prot_Q9ULC5 [extracellular] + pmet_HMR_1250 [endoplasmic reticulum] -> 20-CoA-20-oxo-LTB4 [endoplasmic reticulum] + AMP [endoplasmic reticulum] + PPi [endoplasmic reticulum]. (No5), encoded by ACSL5.
- 7.9365e-05 prot_P30837 [extracellular] + pmet_HMR_1134_REV [endoplasmic reticulum] -> 20-COOH-LTB4 [endoplasmic reticulum] + 2 H+ [endoplasmic reticulum] + NADH [endoplasmic reticulum]. (reversible) (No2), encoded by ALDH1B1.
- 7.9365e-05 prot_P49189 [extracellular] + pmet_HMR_1134_REV [endoplasmic reticulum] -> 20-COOH-LTB4 [endoplasmic reticulum] + 2 H+ [endoplasmic reticulum] + NADH [endoplasmic reticulum]. (reversible) (No3), encoded by ALDH9A1.
- 5-oxo-6-trans-LTB4 + H+ + NADPH -> pmet_HMR_1146 in the cytosol. (arm), encoded by DHRS4 or CBR3.
- 1.5518e-06 prot_Q9BTZ2 [extracellular] + pmet_HMR_1146 [cytosol] -> 6-trans-LTB4 [cytosol] + NADP+ [cytosol]. (No1), encoded by DHRS4.
- 6-trans-LTB4 + NADP+ -> pmet_HMR_1146_REV in the cytosol. (reversible) (arm), encoded by DHRS4 or CBR3.
- 1.1431e-06 prot_Q9BTZ2 [extracellular] + pmet_HMR_1146_REV [cytosol] -> 5-oxo-6-trans-LTB4 [cytosol] + H+ [cytosol] + NADPH [cytosol]. (reversible) (No1), encoded by DHRS4.
- 5-oxo-6-trans-LTB4 + H+ + NADPH -> pmet_HMR_1149 in the cytosol. (arm), encoded by CYP2D6 or CYP3A5 or CYP2E1 or CYP2J2 or CYP1B1.
- 2.1786e-05 prot_P10635 [extracellular] + pmet_HMR_1149 [cytosol] -> 6,7-dihydro-5-oxo-LTB4 [cytosol] + NADP+ [cytosol]. (No1), encoded by CYP2D6.
- 6,7-dihydro-5-oxo-LTB4 + H+ + NADPH -> pmet_HMR_1153 in the cytosol. (arm), encoded by CYP2D6 or CYP3A5 or CYP2E1 or CYP2J2 or CYP1B1.
- 2.1786e-05 prot_P10635 [extracellular] + pmet_HMR_1153 [cytosol] -> 6,7-dihydro-LTB4 [cytosol] + NADP+ [cytosol]. (No1), encoded by CYP2D6.
- 6,7-dihydro-LTB4 + NADP+ -> pmet_HMR_1153_REV in the cytosol. (reversible) (arm), encoded by CYP2D6 or CYP3A5 or CYP2E1 or CYP2J2 or CYP1B1.
- 2.2694e-06 prot_P10635 [extracellular] + pmet_HMR_1153_REV [cytosol] -> 6,7-dihydro-5-oxo-LTB4 [cytosol] + H+ [cytosol] + NADPH [cytosol]. (reversible) (No1), encoded by CYP2D6.
- 6,7-dihydro-5-oxo-LTB4 + NADP+ -> pmet_HMR_1149_REV in the cytosol. (reversible) (arm), encoded by CYP2D6 or CYP3A5 or CYP2E1 or CYP2J2 or CYP1B1.
- 2.2694e-06 prot_P10635 [extracellular] + pmet_HMR_1149_REV [cytosol] -> 5-oxo-6-trans-LTB4 [cytosol] + H+ [cytosol] + NADPH [cytosol]. (reversible) (No1), encoded by CYP2D6.
- 2.2694e-06 prot_P20815 [extracellular] + pmet_HMR_1149_REV [cytosol] -> 5-oxo-6-trans-LTB4 [cytosol] + H+ [cytosol] + NADPH [cytosol]. (reversible) (No2), encoded by CYP3A5.
- 6.5669e-06 prot_P05181 [extracellular] + pmet_HMR_1149_REV [cytosol] -> 5-oxo-6-trans-LTB4 [cytosol] + H+ [cytosol] + NADPH [cytosol]. (reversible) (No3), encoded by CYP2E1.
- 2.2694e-06 prot_P51589 [extracellular] + pmet_HMR_1149_REV [cytosol] -> 5-oxo-6-trans-LTB4 [cytosol] + H+ [cytosol] + NADPH [cytosol]. (reversible) (No4), encoded by CYP2J2.
- 2.2694e-06 prot_Q16678 [extracellular] + pmet_HMR_1149_REV [cytosol] -> 5-oxo-6-trans-LTB4 [cytosol] + H+ [cytosol] + NADPH [cytosol]. (reversible) (No5), encoded by CYP1B1.
- 6,7-dihydro-5-oxo-LTB4 + ATP + CoA -> pmet_HMR_1157_REV in the cytosol. (reversible) (arm), encoded by ACSL4 or ACSL3 or SLC27A2 or ACSL1 or ACSL5.
- 0.0095785 prot_O60488 [extracellular] + pmet_HMR_1157_REV [cytosol] -> 5-oxo-12(R)-hydroxy-eicosa-(8E,10E,14Z)-trienoyl-CoA [cytosol] + AMP [cytosol] + PPi [cytosol]. (reversible) (No1), encoded by ACSL4.
- 5-oxo-12(R)-hydroxy-eicosa-(8E,10E,14Z)-trienoyl-CoA + AMP + PPi -> pmet_HMR_1157 in the cytosol. (arm), encoded by ACSL4 or ACSL3 or SLC27A2 or ACSL1 or ACSL5.
- 0.00023148 prot_O60488 [extracellular] + pmet_HMR_1157 [cytosol] -> 6,7-dihydro-5-oxo-LTB4 [cytosol] + ATP [cytosol] + CoA [cytosol]. (No1), encoded by ACSL4.
- 0.00023148 prot_O95573 [extracellular] + pmet_HMR_1157 [cytosol] -> 6,7-dihydro-5-oxo-LTB4 [cytosol] + ATP [cytosol] + CoA [cytosol]. (No2), encoded by ACSL3.
- 0.00023148 prot_O14975 [extracellular] + pmet_HMR_1157 [cytosol] -> 6,7-dihydro-5-oxo-LTB4 [cytosol] + ATP [cytosol] + CoA [cytosol]. (No3), encoded by SLC27A2.
- 0.00023148 prot_P33121 [extracellular] + pmet_HMR_1157 [cytosol] -> 6,7-dihydro-5-oxo-LTB4 [cytosol] + ATP [cytosol] + CoA [cytosol]. (No4), encoded by ACSL1.
- 0.00023148 prot_Q9ULC5 [extracellular] + pmet_HMR_1157 [cytosol] -> 6,7-dihydro-5-oxo-LTB4 [cytosol] + ATP [cytosol] + CoA [cytosol]. (No5), encoded by ACSL5.
- 0.0095785 prot_O95573 [extracellular] + pmet_HMR_1157_REV [cytosol] -> 5-oxo-12(R)-hydroxy-eicosa-(8E,10E,14Z)-trienoyl-CoA [cytosol] + AMP [cytosol] + PPi [cytosol]. (reversible) (No2), encoded by ACSL3.
- 0.0095785 prot_O14975 [extracellular] + pmet_HMR_1157_REV [cytosol] -> 5-oxo-12(R)-hydroxy-eicosa-(8E,10E,14Z)-trienoyl-CoA [cytosol] + AMP [cytosol] + PPi [cytosol]. (reversible) (No3), encoded by SLC27A2.
- 0.0095785 prot_P33121 [extracellular] + pmet_HMR_1157_REV [cytosol] -> 5-oxo-12(R)-hydroxy-eicosa-(8E,10E,14Z)-trienoyl-CoA [cytosol] + AMP [cytosol] + PPi [cytosol]. (reversible) (No4), encoded by ACSL1.
- 0.0095785 prot_Q9ULC5 [extracellular] + pmet_HMR_1157_REV [cytosol] -> 5-oxo-12(R)-hydroxy-eicosa-(8E,10E,14Z)-trienoyl-CoA [cytosol] + AMP [cytosol] + PPi [cytosol]. (reversible) (No5), encoded by ACSL5.
- 2.2694e-06 prot_P20815 [extracellular] + pmet_HMR_1153_REV [cytosol] -> 6,7-dihydro-5-oxo-LTB4 [cytosol] + H+ [cytosol] + NADPH [cytosol]. (reversible) (No2), encoded by CYP3A5.
- 6.5669e-06 prot_P05181 [extracellular] + pmet_HMR_1153_REV [cytosol] -> 6,7-dihydro-5-oxo-LTB4 [cytosol] + H+ [cytosol] + NADPH [cytosol]. (reversible) (No3), encoded by CYP2E1.
- 2.2694e-06 prot_P51589 [extracellular] + pmet_HMR_1153_REV [cytosol] -> 6,7-dihydro-5-oxo-LTB4 [cytosol] + H+ [cytosol] + NADPH [cytosol]. (reversible) (No4), encoded by CYP2J2.
- 2.2694e-06 prot_Q16678 [extracellular] + pmet_HMR_1153_REV [cytosol] -> 6,7-dihydro-5-oxo-LTB4 [cytosol] + H+ [cytosol] + NADPH [cytosol]. (reversible) (No5), encoded by CYP1B1.
- 2.1786e-05 prot_P20815 [extracellular] + pmet_HMR_1153 [cytosol] -> 6,7-dihydro-LTB4 [cytosol] + NADP+ [cytosol]. (No2), encoded by CYP3A5.
- 1.177e-05 prot_P05181 [extracellular] + pmet_HMR_1153 [cytosol] -> 6,7-dihydro-LTB4 [cytosol] + NADP+ [cytosol]. (No3), encoded by CYP2E1.
- 2.1786e-05 prot_P51589 [extracellular] + pmet_HMR_1153 [cytosol] -> 6,7-dihydro-LTB4 [cytosol] + NADP+ [cytosol]. (No4), encoded by CYP2J2.
- 2.1786e-05 prot_Q16678 [extracellular] + pmet_HMR_1153 [cytosol] -> 6,7-dihydro-LTB4 [cytosol] + NADP+ [cytosol]. (No5), encoded by CYP1B1.
- 2.1786e-05 prot_P20815 [extracellular] + pmet_HMR_1149 [cytosol] -> 6,7-dihydro-5-oxo-LTB4 [cytosol] + NADP+ [cytosol]. (No2), encoded by CYP3A5.
- 1.177e-05 prot_P05181 [extracellular] + pmet_HMR_1149 [cytosol] -> 6,7-dihydro-5-oxo-LTB4 [cytosol] + NADP+ [cytosol]. (No3), encoded by CYP2E1.
- 2.1786e-05 prot_P51589 [extracellular] + pmet_HMR_1149 [cytosol] -> 6,7-dihydro-5-oxo-LTB4 [cytosol] + NADP+ [cytosol]. (No4), encoded by CYP2J2.
- 2.1786e-05 prot_Q16678 [extracellular] + pmet_HMR_1149 [cytosol] -> 6,7-dihydro-5-oxo-LTB4 [cytosol] + NADP+ [cytosol]. (No5), encoded by CYP1B1.
- 1.1431e-06 prot_O75828 [extracellular] + pmet_HMR_1146_REV [cytosol] -> 5-oxo-6-trans-LTB4 [cytosol] + H+ [cytosol] + NADPH [cytosol]. (reversible) (No2), encoded by CBR3.
- 1.5518e-06 prot_O75828 [extracellular] + pmet_HMR_1146 [cytosol] -> 6-trans-LTB4 [cytosol] + NADP+ [cytosol]. (No2), encoded by CBR3.
- 5-oxo-6-trans-LTB4 + H+ + NADPH -> pmet_HMR_1147 in the mitochondria. (arm), encoded by DHRS4 or CBR3.
- 1.5518e-06 prot_Q9BTZ2 [extracellular] + pmet_HMR_1147 [mitochondria] -> 6-trans-LTB4 [mitochondria] + NADP+ [mitochondria]. (No1), encoded by DHRS4.
- 6-trans-LTB4 + NADP+ -> pmet_HMR_1147_REV in the mitochondria. (reversible) (arm), encoded by DHRS4 or CBR3.
- 1.1431e-06 prot_Q9BTZ2 [extracellular] + pmet_HMR_1147_REV [mitochondria] -> 5-oxo-6-trans-LTB4 [mitochondria] + H+ [mitochondria] + NADPH [mitochondria]. (reversible) (No1), encoded by DHRS4.

Subsystem: Leukotriene metabolism